Alanine, aspartate and glutamate metabolism in Mycobacterium smegmatis (strain ATCC 700084 / mc(2)155)
Subsystem of Path2Models BMID000000142492, a genome-scale metabolic model of Mycobacterium smegmatis (strain ATCC 700084 / mc(2)155). It holds 31 reactions and 47 genes.
The model assigns no subsystems; reactions are grouped by the KEGG pathway of their KEGG reaction, so a group may be only a fragment of its pathway. Arrows are two-way because the pipeline did not curate directions.

1. 5-phosphoribosylamine:diphosphate phospho-alpha-D-ribosyltransferase (glutamate-amidating) (MNXR55597_i), EC 2.4.2.14
   H2O + L-glutamine zwitterion + 5-phosphoribosyl diphosphate <=> diphosphate(3-) + 5-phosphonato-D-ribosylaminium(1-) + L-glutamate  (intracellular)
   Genes: MSMEI_5646

2. hydrogen-carbonate:L-glutamine amido-ligase (ADP-forming, carbamate-phosphorylating) (MNXR33037_i), EC 6.3.5.5
   H2O + 2 ATP + L-glutamine zwitterion + bicarbonate <=> 2 H(+) + carbamoyl phosphate(2-) + 2 ADP + L-glutamate + phosphate  (intracellular)
   Genes: MSMEI_2972 or MSMEI_2973

3. carbamoyl-phosphate:L-aspartate carbamoyltransferase (MNXR856_i), EC 2.1.3.2
   H(+) + N-carbamoyl-L-aspartate(2-) + phosphate <=> carbamoyl phosphate(2-) + L-aspartate(1-)  (intracellular)
   Genes: MSMEI_2969

4. IMP:L-aspartate ligase (GDP-forming) (MNXR54990_i), EC 6.3.4.4
   H(+) + IMP(2-) + L-aspartate(1-) + GTP <=> 2 H(+) + GDP(2-) + N(6)-(1,2-dicarboxylatoethyl)-AMP(4-) + phosphate  (intracellular)
   Genes: MSMEI_0743

5. N6-(1,2-dicarboxyethyl)AMP AMP-lyase (fumarate-forming) (MNXR514_i), EC 4.3.2.2
   AMP + fumarate(2-) <=> N(6)-(1,2-dicarboxylatoethyl)-AMP(4-)  (intracellular)
   Genes: MSMEI_5689

6. L-aspartate:L-glutamine amido-ligase (AMP-forming) (MNXR33036_i), EC 6.3.5.4
   H2O + ATP + L-glutamine zwitterion + L-aspartate(1-) <=> H(+) + diphosphate(3-) + AMP + L-asparagine zwitterion + L-glutamate  (intracellular)
   Genes: MSMEI_2532 or MSMEI_4168 or MSMEI_3091 or MSMEI_3143 or MSMEI_3144 or MSMEI_6288 or MSMEI_6289

7. L-Asparagine amidohydrolase (MNXR842_i), EC 3.5.1.1, 3.5.1.38, 3.5.5.4
   NH4(+) + L-aspartate(1-) <=> L-asparagine zwitterion + H2O  (intracellular)
   Genes: MSMEI_3091 or MSMEI_2532 or MSMEI_4168

8. L-aspartate:ammonia ligase (AMP-forming) (MNXR844_i), EC 6.3.1.1, 6.3.5.4
   H(+) + diphosphate(3-) + AMP + L-asparagine zwitterion <=> NH4(+) + ATP + L-aspartate(1-)  (intracellular)
   Genes: MSMEI_2532 or MSMEI_3091 or MSMEI_4168

9. L-Aspartic acid:oxygen oxidoreductase (deaminating) (MNXR863_i), EC 1.4.3.15, 1.4.3.16, 1.4.3.2
   H2O + dioxygen + L-aspartate(1-) <=> NH4(+) + hydrogen peroxide + oxaloacetate  (intracellular)
   Genes: MSMEI_3118

10. L-Aspartate ammonia-lyase (MNXR869_i), EC 3.5.1.38, 4.3.1.1
   NH4(+) + fumarate(2-) <=> L-aspartate(1-)  (intracellular)
   Genes: MSMEI_1637

11. L-Citrulline:L-aspartate ligase (AMP-forming) (MNXR783_i), EC 6.3.4.5
   H(+) + diphosphate(3-) + AMP + (N(omega)-L-arginino)succinate(1-) <=> L-citrulline zwitterion + ATP + L-aspartate(1-)  (intracellular)
   Genes: MSMEI_3681

12. L-alanine:oxaloacetate aminotransferase (MNXR14595_i), EC 2.6.1.12
   pyruvate + L-aspartate(1-) <=> L-alanine zwitterion + oxaloacetate  (intracellular)
   Genes: MSMEI_0671 or MSMEI_2596

13. L-Alanine:2-oxoglutarate aminotransferase (MNXR32635_i), EC 2.6.1.2
   pyruvate + L-glutamate <=> 2-oxoglutarate + L-alanine zwitterion  (intracellular)
   Genes: MSMEI_0671 or MSMEI_2596

14. L-Glutamate:NADP+ oxidoreductase (transaminating) (MNXR31609_i), EC 1.4.1.13
   H(+) + 2-oxoglutarate + L-glutamine zwitterion + NADPH <=> NADP(+) + 2 L-glutamate  (intracellular)
   Genes: MSMEI_3143 or MSMEI_3144 or MSMEI_6288 or MSMEI_6289 or MSMEI_4582 or MSMEI_5292 or MSMEI_2532 or MSMEI_4168

15. L-glutamate:NAD+ oxidoreductase (transaminating) (MNXR31608_i), EC 1.4.1.14
   H(+) + NADH(2-) + 2-oxoglutarate + L-glutamine zwitterion <=> NAD(+) + 2 L-glutamate  (intracellular)
   Genes: MSMEI_3143 or MSMEI_3144 or MSMEI_6288 or MSMEI_6289 or MSMEI_4582 or MSMEI_5292 or MSMEI_2532 or MSMEI_4168

16. L-glutamate:NAD+ oxidoreductase (deaminating) (MNXR32818_i), EC 1.4.1.2, 1.4.1.3, 1.4.1.4
   H2O + NAD(+) + L-glutamate <=> H(+) + NADH(2-) + NH4(+) + 2-oxoglutarate  (intracellular)
   Genes: MSMEI_4582 or MSMEI_5292 or MSMEI_3143 or MSMEI_3144 or MSMEI_6288 or MSMEI_6289

17. L-Glutamate:NADP+ oxidoreductase (deaminating) (MNXR33333_i), EC 1.4.1.13, 1.4.1.2, 1.4.1.3, 1.4.1.4
   H2O + NADP(+) + L-glutamate <=> H(+) + NH4(+) + 2-oxoglutarate + NADPH  (intracellular)
   Genes: MSMEI_5292 or MSMEI_3143 or MSMEI_3144 or MSMEI_4582 or MSMEI_6288 or MSMEI_6289

18. 4-aminobutanoate:2-oxoglutarate aminotransferase (MNXR30569_i), EC 2.6.1.19
   4-oxobutanoate + L-glutamate <=> 4-aminobutanoate + 2-oxoglutarate  (intracellular)
   Genes: MSMEI_2427 or MSMEI_2885

19. L-glutamate 1-carboxy-lyase (4-aminobutanoate-forming) (MNXR31600_i), EC 4.1.1.15, 4.1.1.19
   H(+) + L-glutamate <=> CO(2) + 4-aminobutanoate  (intracellular)
   Genes: MSMEI_1536

20. 4-aminobutyrate transaminase (pyruvate dependent) (MNXR22781_i), EC 2.6.1.-, 2.6.1.96
   4-oxobutanoate + L-alanine zwitterion <=> 4-aminobutanoate + pyruvate  (intracellular)
   Genes: MSMEI_2427 or MSMEI_2885

21. L-Alanine:NAD+ oxidoreductase (deaminating) (MNXR621_i), EC 1.4.1.1
   H2O + L-alanine zwitterion + NAD(+) <=> H(+) + NADH(2-) + NH4(+) + pyruvate  (intracellular)
   Genes: MSMEI_2596 or MSMEI_0671

22. Succinate-semialdehyde:NAD+ oxidoreductase (MNXR4909_i), EC 1.2.1.16, 1.2.1.24
   2 H(+) + NADH(2-) + succinate(2-) <=> 4-oxobutanoate + H2O + NAD(+)  (intracellular)
   Genes: MSMEI_0567 or MSMEI_2428 or MSMEI_5386 or MSMEI_5752 or MSMEI_6284 or MSMEI_6521

23. (S)-1-pyrroline-5-carboxylate:NAD+ oxidoreductase (MNXR32068_i), EC 1.5.1.-, 1.5.1.12
   2 H2O + (S)-1-pyrroline-5-carboxylate + NAD(+) <=> H(+) + NADH(2-) + L-glutamate  (intracellular)
   Genes: MSMEI_4990

24. L-Glutamate:ammonia ligase (ADP-forming) (MNXR32767_i), EC 6.3.1.2
   H(+) + L-glutamine zwitterion + ADP + phosphate <=> NH4(+) + ATP + L-glutamate  (intracellular)
   Genes: MSMEI_2533 or MSMEI_3480 or MSMEI_3737 or MSMEI_3738 or MSMEI_4189 or MSMEI_4193 or MSMEI_5228 or MSMEI_6098 or MSMEI_6513 or MSMEI_3730

25. L-Glutamine amidohydrolase (MNXR32746_i), EC 1.4.1.13, 1.4.7.1, 3.5.1.2, 3.5.1.38, 4.3.3.6, 6.3.5.4, 6.3.5.5
   H2O + L-glutamine zwitterion <=> NH4(+) + L-glutamate  (intracellular)
   Genes: MSMEI_3730 or MSMEI_2533 or MSMEI_3480 or MSMEI_3737 or MSMEI_3738 or MSMEI_4189 or MSMEI_4193 or MSMEI_5228 or MSMEI_6098 or MSMEI_6513

26. (S)-1-pyrroline-5-carboxylate:NADP+ oxidoreductase (MNXR32829_i), EC 1.5.1.12
   2 H2O + (S)-1-pyrroline-5-carboxylate + NADP(+) <=> H(+) + NADPH + L-glutamate  (intracellular)
   Genes: MSMEI_4990

27. L-glutamine:D-fructose-6-phosphate isomerase (deaminating) (MNXR37162_i), EC 2.6.1.16
   L-glutamine zwitterion + beta-D-fructofuranose 6-phosphate(2-) <=> 2-ammonio-2-deoxy-D-glucopyranose 6-phosphate(1-) + L-glutamate  (intracellular)
   Genes: MSMEI_0462 or MSMEI_1531 or MSMEI_5825 or MSMEI_0488 or MSMEI_2070 or MSMEI_5041

28. L-Aspartate:2-oxoglutarate aminotransferase (MNXR32641_i), EC 2.6.1.1
   oxaloacetate + L-glutamate <=> 2-oxoglutarate + L-aspartate(1-)  (intracellular)
   Genes: MSMEI_0671

29. Succinate-semialdehyde:NADP+ oxidoreductase (MNXR4910_i), EC 1.2.1.16, 1.2.1.79
   2 H(+) + succinate(2-) + NADPH <=> 4-oxobutanoate + H2O + NADP(+)  (intracellular)
   Genes: MSMEI_0567 or MSMEI_2428 or MSMEI_5386 or MSMEI_5752 or MSMEI_6284 or MSMEI_6521

30. L-Alanine:glyoxylate aminotransferase (MNXR574_i), EC 2.6.1.44
   pyruvate + glycine <=> L-alanine zwitterion + glyoxylate  (intracellular)
   Genes: MSMEI_0671 or MSMEI_2596

31. 2-(Nomega-L-arginino)succinate arginine-lyase (fumarate-forming) (MNXR782_i), EC 4.3.2.1
   L-argininium(1+) + fumarate(2-) <=> (N(omega)-L-arginino)succinate(1-)  (intracellular)
   Genes: MSMEI_3680

Genes: MSMEI_5646, MSMEI_5689, MSMEI_0743, MSMEI_2972, MSMEI_2973, MSMEI_2969, MSMEI_2532, MSMEI_4168, MSMEI_3091, MSMEI_3143, MSMEI_3144, MSMEI_6288, MSMEI_6289, MSMEI_3118, MSMEI_3681, MSMEI_1637, MSMEI_3680, MSMEI_0671, MSMEI_2596, MSMEI_0567, MSMEI_2428, MSMEI_5386, MSMEI_5752, MSMEI_6284, MSMEI_6521, MSMEI_4582, MSMEI_5292, MSMEI_2427, MSMEI_2885, MSMEI_1536, MSMEI_2533, MSMEI_3480, MSMEI_3737, MSMEI_3738, MSMEI_4189, MSMEI_4193, MSMEI_5228, MSMEI_6098, MSMEI_6513, MSMEI_3730, MSMEI_4990, MSMEI_0462, MSMEI_1531, MSMEI_5825, MSMEI_0488, MSMEI_2070, MSMEI_5041